A KEGG organism pathway
Organism: Burkholderia cenocepacia J2315 (Prokaryotes > Bacteria > Betaproteobacteria > Burkholderia)
Genes are placed on KEGG's reference pathway by orthology. The organism may not use every step.

Reaction sequence 1:
(1) 5-Phospho-alpha-D-ribose 1-diphosphate + L-Glutamine => 5-Phosphoribosylamine. 5-Phosphoribosylamine + Diphosphate + L-Glutamate <=> L-Glutamine + 5-Phospho-alpha-D-ribose 1-diphosphate + H2O (R01072, EC 2.4.2.14). Catalysed by amidophosphoribosyltransferase: purF (BCAM0998).
(2) 5-Phosphoribosylamine => 5'-Phosphoribosylglycinamide. ATP + 5-Phosphoribosylamine + Glycine <=> ADP + Orthophosphate + 5'-Phosphoribosylglycinamide (R04144, EC 6.3.4.13). Catalysed by phosphoribosylamine---glycine ligase: purD (BCAL2389).
(3) 5'-Phosphoribosylglycinamide => 5'-Phosphoribosyl-N-formylglycinamide. 10-Formyltetrahydrofolate + 5'-Phosphoribosylglycinamide <=> Tetrahydrofolate + 5'-Phosphoribosyl-N-formylglycinamide (R04325, EC 2.1.2.2). Catalysed by phosphoribosylglycinamide formyltransferase 1: purN (BCAL2722). Alternatively: Formate + ATP + 5'-Phosphoribosylglycinamide <=> ADP + Orthophosphate + 5'-Phosphoribosyl-N-formylglycinamide (R06974, EC 6.3.1.21). Catalysed by phosphoribosylglycinamide formyltransferase 2: purT (BCAL2415).
(4) 5'-Phosphoribosyl-N-formylglycinamide => 2-(Formamido)-N1-(5'-phosphoribosyl)acetamidine. ATP + 5'-Phosphoribosyl-N-formylglycinamide + L-Glutamine + H2O <=> ADP + Orthophosphate + 2-(Formamido)-N1-(5'-phosphoribosyl)acetamidine + L-Glutamate (R04463, EC 6.3.5.3). Catalysed by phosphoribosylformylglycinamidine synthase: purL (BCAL1987).
(5) 2-(Formamido)-N1-(5'-phosphoribosyl)acetamidine => Aminoimidazole ribotide. ATP + 2-(Formamido)-N1-(5'-phosphoribosyl)acetamidine <=> ADP + Orthophosphate + Aminoimidazole ribotide (R04208, EC 6.3.3.1). Catalysed by phosphoribosylformylglycinamidine cyclo-ligase: purM (BCAL3261).
(6) Aminoimidazole ribotide => 5-Carboxyamino-1-(5-phospho-D-ribosyl)imidazole. ATP + Aminoimidazole ribotide + HCO3- <=> ADP + Orthophosphate + 5-Carboxyamino-1-(5-phospho-D-ribosyl)imidazole (R07404, EC 6.3.4.18). Catalysed by 5-(carboxyamino)imidazole ribonucleotide synthase: purK (BCAL2836).
(7) 5-Carboxyamino-1-(5-phospho-D-ribosyl)imidazole <=> 1-(5-Phospho-D-ribosyl)-5-amino-4-imidazolecarboxylate (R07405, EC 5.4.99.18). Catalysed by 5-(carboxyamino)imidazole ribonucleotide mutase: purE (BCAL2837).
(8) 1-(5-Phospho-D-ribosyl)-5-amino-4-imidazolecarboxylate <=> 1-(5'-Phosphoribosyl)-5-amino-4-(N-succinocarboxamide)-imidazole. ATP + 1-(5-Phospho-D-ribosyl)-5-amino-4-imidazolecarboxylate + L-Aspartate <=> ADP + Orthophosphate + 1-(5'-Phosphoribosyl)-5-amino-4-(N-succinocarboxamide)-imidazole (R04591, EC 6.3.2.6). Catalysed by phosphoribosylaminoimidazole-succinocarboxamide synthase: purC (BCAL2838).
(9) 1-(5'-Phosphoribosyl)-5-amino-4-(N-succinocarboxamide)-imidazole <=> 1-(5'-Phosphoribosyl)-5-amino-4-imidazolecarboxamide. 1-(5'-Phosphoribosyl)-5-amino-4-(N-succinocarboxamide)-imidazole <=> Fumarate + 1-(5'-Phosphoribosyl)-5-amino-4-imidazolecarboxamide (R04559, EC 4.3.2.2). Catalysed by adenylosuccinate lyase: purB (BCAL3361).
(10) 1-(5'-Phosphoribosyl)-5-amino-4-imidazolecarboxamide => 1-(5'-Phosphoribosyl)-5-formamido-4-imidazolecarboxamide. 10-Formyltetrahydrofolate + 1-(5'-Phosphoribosyl)-5-amino-4-imidazolecarboxamide <=> Tetrahydrofolate + 1-(5'-Phosphoribosyl)-5-formamido-4-imidazolecarboxamide (R04560, EC 2.1.2.3). Catalysed by phosphoribosylaminoimidazolecarboxamide formyltransferase / IMP cyclohydrolase: purH (BCAL3336).
(11) 1-(5'-Phosphoribosyl)-5-formamido-4-imidazolecarboxamide <=> IMP. IMP + H2O <=> 1-(5'-Phosphoribosyl)-5-formamido-4-imidazolecarboxamide (R01127, EC 3.5.4.10). Catalysed by phosphoribosylaminoimidazolecarboxamide formyltransferase / IMP cyclohydrolase: purH.

Reaction sequence 2:
(1) Xanthine => Urate. Xanthine + NAD+ + H2O <=> Urate + NADH + H+ (R02103, EC 1.17.1.4). Catalysed by xanthine dehydrogenase YagR molybdenum-binding subunit: xdhA (BCAL0637); xanthine dehydrogenase YagS FAD-binding subunit: yagS (BCAL0636); xanthine dehydrogenase small subunit: xdhA (BCAL3173); xanthine dehydrogenase large subunit: xdhB (BCAL3172); xanthine dehydrogenase YagT iron-sulfur-binding subunit: yagT (BCAL0635).
(2) Urate => 5-Hydroxyisourate. Urate + NADH + H+ + Oxygen <=> 5-Hydroxyisourate + NAD+ + H2O (R09514, EC 1.14.13.113). Catalysed by FAD-dependent urate hydroxylase: BCAM0608.
(3) 5-Hydroxyisourate => 5-Hydroxy-2-oxo-4-ureido-2,5-dihydro-1H-imidazole-5-carboxylate. 5-Hydroxyisourate + H2O <=> 5-Hydroxy-2-oxo-4-ureido-2,5-dihydro-1H-imidazole-5-carboxylate (R06601, EC 3.5.2.17). Catalysed by 5-hydroxyisourate hydrolase: BCAL2030, BCAL3085, BCAL3086.
(4) 5-Hydroxy-2-oxo-4-ureido-2,5-dihydro-1H-imidazole-5-carboxylate => (S)-Allantoin. 5-Hydroxy-2-oxo-4-ureido-2,5-dihydro-1H-imidazole-5-carboxylate <=> (S)-Allantoin + CO2 (R06604, EC 4.1.1.97). Catalysed by 2-oxo-4-hydroxy-4-carboxy-5-ureidoimidazoline decarboxylase: BCAL2039, BCAL3089.
(5) (S)-Allantoin <=> Allantoate. (S)-Allantoin + H2O <=> Allantoate (R02425, EC 3.5.2.5). Catalysed by allantoinase: BCAL2040.
(6) Allantoate <=> Urea. Allantoate + H2O <=> (S)-Ureidoglycolate + Urea (R02422, EC 3.5.3.4). Catalysed by allantoicase: BCAL2038, BCAL3380.

Reaction sequence 3 (genes listed for only part of it):
(1) AMP => IMP. Reaction R00181. No gene is listed for this step.
(2) IMP => Inosine. IMP + H2O <=> Inosine + Orthophosphate (R01126, EC 3.1.3.5). Catalysed by 5'/3'-nucleotidase: BCAL1895, BCAM0366.
(3) From the substrate of step 1: AMP => Adenosine. AMP + H2O <=> Adenosine + Orthophosphate (R00183, EC 3.1.3.5). Catalysed by 5'/3'-nucleotidase: BCAL1895, BCAM0366.
(4) Adenosine => Inosine. Adenosine + H2O <=> Inosine + Ammonia (R01560, EC 3.5.4.4). Catalysed by purine-nucleoside/S-methyl-5'-thioadenosine phosphorylase / adenosine deaminase: BCAL1864.
(5) Inosine <=> Hypoxanthine. Inosine + Orthophosphate <=> Hypoxanthine + alpha-D-Ribose 1-phosphate (R01863, EC 2.4.2.1). Catalysed by purine-nucleoside/S-methyl-5'-thioadenosine phosphorylase / adenosine deaminase: BCAL1864; purine/pyrimidine-nucleoside phosphorylase: BCAM1727.
(6) Hypoxanthine => Xanthine. Hypoxanthine + NAD+ + H2O <=> Xanthine + NADH + H+ (R01768, EC 1.17.1.4). Catalysed by xanthine dehydrogenase YagR molybdenum-binding subunit: xdhA; xanthine dehydrogenase YagS FAD-binding subunit: yagS; xanthine dehydrogenase small subunit: xdhA; xanthine dehydrogenase large subunit: xdhB; xanthine dehydrogenase YagT iron-sulfur-binding subunit: yagT.
(7) Xanthine => Urate. Reaction R02103 (xdhA, yagS, xdhB, yagT), as in step 1 of reaction sequence 2.

Reaction sequence 4:
(1) IMP => Xanthosine 5'-phosphate. IMP + NAD+ + H2O <=> Xanthosine 5'-phosphate + NADH + H+ (R01130, EC 1.1.1.205). Catalysed by IMP dehydrogenase: guaB (BCAL2063).
(2) Xanthosine 5'-phosphate => GMP. ATP + Xanthosine 5'-phosphate + Ammonia <=> AMP + Diphosphate + GMP (R01230, EC 6.3.5.2). Catalysed by GMP synthase (glutamine-hydrolysing): BCAL0004, guaA (BCAL2061). Alternatively: ATP + Xanthosine 5'-phosphate + L-Glutamine + H2O <=> AMP + Diphosphate + GMP + L-Glutamate (R01231, EC 6.3.5.2). Catalysed by GMP synthase (glutamine-hydrolysing): BCAL0004, guaA.
(3) GMP <=> GDP. ATP + GMP <=> ADP + GDP (R00332, EC 2.7.4.8). Catalysed by guanylate kinase: gmk (BCAL3012).
(4) GDP <=> GTP. ATP + GDP <=> ADP + GTP (R00330, EC 2.7.4.6). Catalysed by nucleoside-diphosphate kinase: ndk (BCAL1887).

Reaction sequence 5:
(1) IMP => N6-(1,2-Dicarboxyethyl)-AMP. GTP + IMP + L-Aspartate <=> GDP + Orthophosphate + N6-(1,2-Dicarboxyethyl)-AMP (R01135, EC 6.3.4.4). Catalysed by adenylosuccinate synthase: purA (BCAL1873), BCAS0771.
(2) N6-(1,2-Dicarboxyethyl)-AMP => AMP. N6-(1,2-Dicarboxyethyl)-AMP <=> Fumarate + AMP (R01083, EC 4.3.2.2). Catalysed by adenylosuccinate lyase: purB.
(3) AMP <=> ADP. ATP + AMP <=> 2 ADP (R00127, EC 2.7.4.3). Catalysed by adenylate kinase: adk (BCAL2762).
(4) ADP <=> ATP. ATP + NDP <=> ADP + Nucleoside triphosphate (R00331, EC 2.7.4.6). Catalysed by nucleoside-diphosphate kinase: ndk.

Reaction sequence 6:
(1) ADP => dADP. dADP + Thioredoxin disulfide + H2O <=> Thioredoxin + ADP (R02017, EC 1.17.4.1). Catalysed by ribonucleoside-diphosphate reductase alpha chain: BCAL3429, BCAM0310; ribonucleoside-diphosphate reductase beta chain: nrdB (BCAL3428).
(2) dADP <=> dATP. ATP + dADP <=> ADP + dATP (R01137, EC 2.7.4.6). Catalysed by nucleoside-diphosphate kinase: ndk.
(3) New starting compound: GDP => dGDP. dGDP + Thioredoxin disulfide + H2O <=> GDP + Thioredoxin (R02019, EC 1.17.4.1). Catalysed by ribonucleoside-diphosphate reductase alpha chain: BCAL3429, BCAM0310; ribonucleoside-diphosphate reductase beta chain: nrdB.
(4) dGDP <=> dGTP. ATP + dGDP <=> ADP + dGTP (R01857, EC 2.7.4.6). Catalysed by nucleoside-diphosphate kinase: ndk.
(5) New starting compound: CDP => dCDP. dCDP + Thioredoxin disulfide + H2O <=> Thioredoxin + CDP (R02024, EC 1.17.4.1). Catalysed by ribonucleoside-diphosphate reductase alpha chain: BCAL3429, BCAM0310; ribonucleoside-diphosphate reductase beta chain: nrdB.
(6) dCDP => dCTP. ATP + dCDP <=> ADP + dCTP (R02326, EC 2.7.4.6). Catalysed by nucleoside-diphosphate kinase: ndk.
(7) New starting compound: UDP => dUDP. dUDP + Thioredoxin disulfide + H2O <=> Thioredoxin + UDP (R02018, EC 1.17.4.1). Catalysed by ribonucleoside-diphosphate reductase alpha chain: BCAL3429, BCAM0310; ribonucleoside-diphosphate reductase beta chain: nrdB.
(8) dUDP => dUTP. ATP + dUDP <=> ADP + dUTP (R02331, EC 2.7.4.6). Catalysed by nucleoside-diphosphate kinase: ndk.

Reaction sequence 7:
(1) GMP => Guanosine. GMP + H2O <=> Guanosine + Orthophosphate (R01227, EC 3.1.3.5). Catalysed by 5'/3'-nucleotidase: BCAL1895, BCAM0366.
(2) Guanosine <=> Guanine. Guanosine + Orthophosphate <=> Guanine + alpha-D-Ribose 1-phosphate (R02147, EC 2.4.2.1). Catalysed by purine-nucleoside/S-methyl-5'-thioadenosine phosphorylase / adenosine deaminase: BCAL1864; purine/pyrimidine-nucleoside phosphorylase: BCAM1727.
(3) Guanine => Xanthine. Guanine + H2O <=> Xanthine + Ammonia (R01676, EC 3.5.4.3). Catalysed by guanine deaminase: guaD (BCAL2990), BCAL3084.
(4) Xanthine => Urate. Reaction R02103 (xdhA, yagS, xdhB, yagT), as in step 1 of reaction sequence 2.

Further reactions:
- D-Ribose 5-phosphate => 5-Phospho-alpha-D-ribose 1-diphosphate. ATP + D-Ribose 5-phosphate <=> AMP + 5-Phospho-alpha-D-ribose 1-diphosphate (R01049, EC 2.7.6.1). Catalysed by ribose-phosphate pyrophosphokinase: prs (BCAL0800).
- 1-(5'-Phosphoribosyl)-5-amino-4-imidazolecarboxamide <=> 5-Amino-4-imidazolecarboxyamide. 1-(5'-Phosphoribosyl)-5-amino-4-imidazolecarboxamide + Diphosphate <=> 5-Amino-4-imidazolecarboxyamide + 5-Phospho-alpha-D-ribose 1-diphosphate (R04378, EC 2.4.2.7). Catalysed by adenine phosphoribosyltransferase: BCAL0820.
- AMP => Adenine. AMP + H2O <=> Adenine + D-Ribose 5-phosphate (R00182, EC 3.2.2.4). Catalysed by AMP nucleosidase: BCAM0901.
- Adenine => Hypoxanthine. Adenine + H2O <=> Hypoxanthine + Ammonia (R01244, EC 3.5.4.2). Catalysed by adenine deaminase: add (BCAL2989).
- Hypoxanthine => IMP. IMP + Diphosphate <=> Hypoxanthine + 5-Phospho-alpha-D-ribose 1-diphosphate (R01132, EC 2.4.2.8). Catalysed by hypoxanthine phosphoribosyltransferase: BCAL3434.
- dAMP <=> dADP. ATP + dAMP <=> ADP + dADP (R01547, EC 2.7.4.3). Catalysed by adenylate kinase: adk.
- dAMP <=> Deoxyadenosine. dAMP + H2O <=> Deoxyadenosine + Orthophosphate (R02088, EC 3.1.3.5). Catalysed by 5'/3'-nucleotidase: BCAL1895, BCAM0366.
- AMP <=> Adenine. AMP + Diphosphate <=> Adenine + 5-Phospho-alpha-D-ribose 1-diphosphate (R00190, EC 2.4.2.7). Catalysed by adenine phosphoribosyltransferase: BCAL0820.
- Adenosine <=> AMP. ATP + Adenosine <=> ADP + AMP (R00185, EC 2.7.1.20). Catalysed by adenosine kinase: BCAL3425.
- Adenosine <=> Adenine. Adenosine + Orthophosphate <=> Adenine + alpha-D-Ribose 1-phosphate (R01561, EC 2.4.2.1). Catalysed by purine-nucleoside/S-methyl-5'-thioadenosine phosphorylase / adenosine deaminase: BCAL1864; purine/pyrimidine-nucleoside phosphorylase: BCAM1727.
- Xanthine => Xanthosine 5'-phosphate. Xanthosine 5'-phosphate + Diphosphate <=> Xanthine + 5-Phospho-alpha-D-ribose 1-diphosphate (R02142, EC 2.4.2.8). Catalysed by hypoxanthine phosphoribosyltransferase: BCAL3434.
- Xanthosine 5'-phosphate => Xanthosine. Xanthosine 5'-phosphate + H2O <=> Xanthosine + Orthophosphate (R02719, EC 3.1.3.5). Catalysed by 5'/3'-nucleotidase: BCAL1895, BCAM0366.
- Xanthosine <=> Xanthine. Xanthosine + Orthophosphate <=> Xanthine + alpha-D-Ribose 1-phosphate (R02297, EC 2.4.2.1). Catalysed by purine/pyrimidine-nucleoside phosphorylase: BCAM1727.
- (S)-Allantoin <=> (R)(-)-Allantoin (R03925, EC 5.1.99.3). Catalysed by allantoin racemase: hyuE (BCAL2041), BCAM1134.
- (S)-Ureidoglycine => (S)-Ureidoglycolate. (S)-Ureidoglycine + H2O <=> (S)-Ureidoglycolate + Ammonia (R05554, EC 3.5.3.26). Catalysed by (S)-ureidoglycine aminohydrolase: BCAM2638.
- (S)-Ureidoglycolate <=> Urea + Glyoxylate. (S)-Ureidoglycolate <=> Glyoxylate + Urea (R00776, EC 4.3.2.3). Catalysed by ureidoglycolate lyase: BCAL2037, BCAL3379.
- Urea => HCO3- + Ammonia. Urea + 2 H2O <=> HCO3- + 2 Ammonia (R13420, EC 3.5.1.5). Catalysed by urease subunit alpha: ureC (BCAL3106); urease subunit beta: ureB (BCAL3105); urease subunit gamma: ureA (BCAL3104).
- P1,P4-Bis(5'-adenosyl)tetraphosphate => ADP. P1,P4-Bis(5'-adenosyl)tetraphosphate + H2O <=> 2 ADP (R00125, EC 3.6.1.41). Catalysed by bis(5'-nucleosyl)-tetraphosphatase (symmetrical): apaH (BCAL3136).
- 3',5'-Cyclic AMP => AMP. 3',5'-Cyclic AMP + H2O <=> AMP (R00191, EC 3.1.4.53). Catalysed by 3',5'-cyclic-AMP phosphodiesterase: BCAL1112, BCAS0267a.
- Guanine => GMP. GMP + Diphosphate <=> Guanine + 5-Phospho-alpha-D-ribose 1-diphosphate (R01229, EC 2.4.2.8). Catalysed by hypoxanthine phosphoribosyltransferase: BCAL3434.
- dGTP => dGMP. dGTP + H2O <=> dGMP + Diphosphate (R01855, EC 3.6.1.-). Catalysed by XTP/dITP diphosphohydrolase: BCAL3015.
- dGMP <=> Deoxyguanosine. dGMP + H2O <=> Deoxyguanosine + Orthophosphate (R01968, EC 3.1.3.5). Catalysed by 5'/3'-nucleotidase: BCAL1895, BCAM0366.
- dGMP <=> dGDP. ATP + dGMP <=> ADP + dGDP (R02090, EC 2.7.4.8). Catalysed by guanylate kinase: gmk.
- N6-Succino-2-amino-2'-deoxyadenylate => dZMP. N6-Succino-2-amino-2'-deoxyadenylate <=> dZMP + Fumarate (R12851, EC 4.3.2.2). Catalysed by adenylosuccinate lyase: purB.
- dZMP => dZDP. dZMP + ATP <=> dZDP + ADP (R12852, EC 2.7.4.8). Catalysed by guanylate kinase: gmk.
- dZDP => dZTP. dZDP + ATP <=> dZTP + ADP (R12853, EC 2.7.4.6). Catalysed by nucleoside-diphosphate kinase: ndk.
- dGTP => Deoxyguanosine. dGTP + H2O <=> Deoxyguanosine + Triphosphate (R01856, EC 3.1.5.1). Catalysed by dGTPase: BCAL0281.
- GTP => Guanosine 3'-diphosphate 5'-triphosphate. ATP + GTP <=> AMP + Guanosine 3'-diphosphate 5'-triphosphate (R00429, EC 2.7.6.5). Catalysed by GTP pyrophosphokinase: relA (BCAL1480); GTP diphosphokinase / guanosine-3',5'-bis(diphosphate) 3'-diphosphatase: spoT (BCAL3010), BCAS0746.
- Guanosine 3'-diphosphate 5'-triphosphate <=> Guanosine 3',5'-bis(diphosphate). Guanosine 3'-diphosphate 5'-triphosphate + H2O <=> Guanosine 3',5'-bis(diphosphate) + Orthophosphate (R03409, EC 3.6.1.11, 3.6.1.40). Catalysed by exopolyphosphatase / guanosine-5'-triphosphate,3'-diphosphate pyrophosphatase: BCAL1278.
- Guanosine 3',5'-bis(diphosphate) <=> GDP. Guanosine 3',5'-bis(diphosphate) + H2O <=> GDP + Diphosphate (R00336, EC 3.1.7.2). Catalysed by GTP diphosphokinase / guanosine-3',5'-bis(diphosphate) 3'-diphosphatase: spoT, BCAS0746.
- IDP <=> ITP. ATP + IDP <=> ADP + ITP (R00722, EC 2.7.4.6). Catalysed by nucleoside-diphosphate kinase: ndk.
- ITP => IMP. ITP + H2O <=> IMP + Diphosphate (R00720, EC 3.6.1.66). Catalysed by XTP/dITP diphosphohydrolase: BCAL3015.
- ADP-ribose => D-Ribose 5-phosphate. ADP-ribose + H2O <=> AMP + D-Ribose 5-phosphate (R01054, EC 3.6.1.13, 3.6.1.-). Catalysed by ADP-ribose diphosphatase: BCAL2329.
- alpha-D-Ribose 1-phosphate <=> D-Ribose 5-phosphate (R01057, EC 5.4.2.2). Catalysed by phosphomannomutase / phosphoglucomutase: manB (BCAL3113).
- XTP => Xanthosine 5'-phosphate. XTP + H2O <=> Xanthosine 5'-phosphate + Diphosphate (R02720, EC 3.6.1.66). Catalysed by XTP/dITP diphosphohydrolase: BCAL3015.
- dIDP <=> dITP. ATP + dIDP <=> ADP + dITP (R03530, EC 2.7.4.6). Catalysed by nucleoside-diphosphate kinase: ndk.
- dITP => 2'-Deoxyinosine 5'-phosphate. dITP + H2O <=> 2'-Deoxyinosine 5'-phosphate + Diphosphate (R03531, EC 3.6.1.66). Catalysed by XTP/dITP diphosphohydrolase: BCAL3015.
- 2',3'-Cyclic AMP => 3'-AMP. 2',3'-Cyclic AMP + H2O <=> 3'-AMP (R03537, EC 3.1.4.16). Catalysed by 2',3'-cyclic-nucleotide 2'-phosphodiesterase / 3'-nucleotidase: cpdB (BCAL0696).
- 3'-AMP => Adenosine. 3'-AMP + H2O <=> Adenosine + Orthophosphate (R01562, EC 3.1.3.6). Catalysed by 2',3'-cyclic-nucleotide 2'-phosphodiesterase / 3'-nucleotidase: cpdB; 5'/3'-nucleotidase: BCAL1895, BCAM0366.
- 2',3'-Cyclic GMP => Guanosine 3'-phosphate. 2',3'-Cyclic GMP + H2O <=> Guanosine 3'-phosphate (R05135, EC 3.1.4.16). Catalysed by 2',3'-cyclic-nucleotide 2'-phosphodiesterase / 3'-nucleotidase: cpdB.
- Guanosine 3'-phosphate => Guanosine. Guanosine 3'-phosphate + H2O <=> Guanosine + Orthophosphate (R02148, EC 3.1.3.6). Catalysed by 2',3'-cyclic-nucleotide 2'-phosphodiesterase / 3'-nucleotidase: cpdB; 5'/3'-nucleotidase: BCAL1895, BCAM0366.
- Sulfate => Adenylyl sulfate. ATP + Sulfate <=> Diphosphate + Adenylyl sulfate (R00529, EC 2.7.7.4). Catalysed by bifunctional enzyme CysN/CysC: cysNC (BCAL2260); sulfate adenylyltransferase subunit 1: cysN (BCAL2681); sulfate adenylyltransferase subunit 2: cysD2 (BCAL2259), cysD1 (BCAL2682).
- Adenylyl sulfate => 3'-Phosphoadenylyl sulfate. ATP + Adenylyl sulfate <=> ADP + 3'-Phosphoadenylyl sulfate (R00509, EC 2.7.1.25). Catalysed by adenylylsulfate kinase: cysC (BCAL3216); bifunctional enzyme CysN/CysC: cysNC.

Name of this pathway: Purine metabolism - Burkholderia cenocepacia J2315
KEGG pathway bcj00230
Class: Metabolism > Nucleotide metabolism

Modules complete in this genome:
- De novo purine biosynthesis, PRPP + glutamine => IMP (M00048)
- Adenine ribonucleotide biosynthesis, IMP => ADP,ATP (M00049)
- Guanine ribonucleotide biosynthesis, IMP => GDP,GTP (M00050)
- Deoxyribonucleotide biosynthesis, ADP/GDP/CDP/UDP => dATP/dGTP/dCTP/dUTP (M00053)
- PRPP biosynthesis, ribose-5P => PRPP (M00005)
- Purine degradation, xanthine => urea (M00546)
- Guanine ribonucleotide degradation, GMP => Urate (M00959)
- Adenine ribonucleotide degradation, AMP => Urate (M00958)
